One subsystem of DHQTi (BioSystemsUM/BioISO), a genome-scale metabolic model of Escherichia coli str. K-12 substr. MG1655: 10 reactions and 9 genes.

1. phosphoribosylpyrophosphate synthetase, EC 2.7.6.1
   ATP + alpha-D-Ribose 5-phosphate <=> AMP + H+ + 5-Phospho-alpha-D-ribose 1-diphosphate  (cytoplasm)
   Genes: prs [b1207]

2. ATP phosphoribosyltransferase, EC 2.4.2.17
   ATP + 5-Phospho-alpha-D-ribose 1-diphosphate => Diphosphate + 1-(5-Phosphoribosyl)-ATP  (cytoplasm)
   Genes: hisG [b2019]

3. phosphoribosyl-ATP pyrophosphatase, EC 3.6.1.31
   H2O + 1-(5-Phosphoribosyl)-ATP => H+ + Diphosphate + 1-(5-Phosphoribosyl)-AMP  (cytoplasm)
   Genes: hisI [b2026]

4. phosphoribosyl-AMP cyclohydrolase, EC 3.5.4.19
   H2O + 1-(5-Phosphoribosyl)-AMP => 1-(5-Phosphoribosyl)-5-[(5-phosphoribosylamino)methylideneamino]imidazole-4-carboxamide  (cytoplasm)
   Genes: hisI [b2026]

5. 1-(5-phosphoribosyl)-5-[(5-phosphoribosylamino)methylideneamino)imidazole-4-carboxamide isomerase, EC 5.3.1.16
   1-(5-Phosphoribosyl)-5-[(5-phosphoribosylamino)methylideneamino]imidazole-4-carboxamide <=> 5-[(5-phospho-1-deoxyribulos-1-ylamino)methylideneamino]-1-(5-phosphoribosyl)imidazole-4-carboxamide  (cytoplasm)
   Genes: hisA [b2024]

6. Imidazole-glycerol-3-phosphate synthase, EC 2.4.2.-, 4.1.3.-, 4.3.2.
   L-Glutamine + 5-[(5-phospho-1-deoxyribulos-1-ylamino)methylideneamino]-1-(5-phosphoribosyl)imidazole-4-carboxamide => 5-Amino-1-(5-Phospho-D-ribosyl)imidazole-4-carboxamide + D-erythro-1-(Imidazol-4-yl)glycerol 3-phosphate + L-Glutamate + H+  (cytoplasm)
   Genes: hisH [b2023] and hisF [b2025]

7. imidazoleglycerol-phosphate dehydratase, EC 4.2.1.19
   D-erythro-1-(Imidazol-4-yl)glycerol 3-phosphate => H2O + 3-(Imidazol-4-yl)-2-oxopropyl phosphate  (cytoplasm)
   Genes: hisB [b2022]

8. histidinol-phosphate transaminase, EC 2.6.1.9
   L-Glutamate + 3-(Imidazol-4-yl)-2-oxopropyl phosphate => 2-Oxoglutarate + L-Histidinol phosphate  (cytoplasm)
   Genes: hisC [b2021]

9. histidinol-phosphatase, EC 3.1.3.15
   H2O + L-Histidinol phosphate => L-Histidinol + Phosphate  (cytoplasm)
   Genes: hisB [b2022]

10. histidinol dehydrogenase, EC 1.1.1.23
   H2O + L-Histidinol + 2 Nicotinamide adenine dinucleotide => 3 H+ + L-Histidine + 2 Nicotinamide adenine dinucleotide - reduced  (cytoplasm)
   Genes: hisD [b2020]

Genes: hisG, hisD, hisB, hisC, hisH, hisF, hisI, hisA, prs

Subsystem: Histidine Metabolism